A KEGG organism pathway
Organism: Thermotoga sp. RQ7 (Prokaryotes > Bacteria > Thermotogota > Thermotoga)
Genes are placed on KEGG's reference pathway by orthology. The organism may not use every step.

[Reaction sequence 1 (genes listed for only part of it)]
1) L-Aspartate => 4-Phospho-L-aspartate. ATP + L-Aspartate <=> ADP + 4-Phospho-L-aspartate (R00480, EC 2.7.2.4). Catalysed by aspartate kinase: TRQ7_06315; bifunctional aspartokinase / homoserine dehydrogenase 1: TRQ7_02075.
2) 4-Phospho-L-aspartate => L-Aspartate 4-semialdehyde. L-Aspartate 4-semialdehyde + Orthophosphate + NADP+ <=> 4-Phospho-L-aspartate + NADPH + H+ (R02291, EC 1.2.1.11). Catalysed by aspartate-semialdehyde dehydrogenase: TRQ7_06290.
3) L-Aspartate 4-semialdehyde => (2S,4S)-4-Hydroxy-2,3,4,5-tetrahydrodipicolinate. L-Aspartate 4-semialdehyde + Pyruvate <=> (2S,4S)-4-Hydroxy-2,3,4,5-tetrahydrodipicolinate + H2O (R10147, EC 4.3.3.7). Catalysed by 4-hydroxy-tetrahydrodipicolinate synthase: TRQ7_06300.
4) (2S,4S)-4-Hydroxy-2,3,4,5-tetrahydrodipicolinate => 2,3,4,5-Tetrahydrodipicolinate. 2,3,4,5-Tetrahydrodipicolinate + NAD+ + H2O <=> (2S,4S)-4-Hydroxy-2,3,4,5-tetrahydrodipicolinate + NADH + H+ (R04198, EC 1.17.1.8). Catalysed by 4-hydroxy-tetrahydrodipicolinate reductase: TRQ7_06305. Alternatively: 2,3,4,5-Tetrahydrodipicolinate + NADP+ + H2O <=> (2S,4S)-4-Hydroxy-2,3,4,5-tetrahydrodipicolinate + NADPH + H+ (R04199, EC 1.17.1.8). Catalysed by 4-hydroxy-tetrahydrodipicolinate reductase: TRQ7_06305.
5) 2,3,4,5-Tetrahydrodipicolinate => N-Acetyl-L-2-amino-6-oxopimelate. 2,3,4,5-Tetrahydrodipicolinate + Acetyl-CoA + H2O <=> N-Acetyl-L-2-amino-6-oxopimelate + CoA (R04364, EC 2.3.1.89). Catalysed by tetrahydrodipicolinate N-acetyltransferase: TRQ7_06310.
6) N-Acetyl-L-2-amino-6-oxopimelate => N6-Acetyl-LL-2,6-diaminoheptanedioate. Reaction R04467. No gene is listed for this step.
7) N6-Acetyl-LL-2,6-diaminoheptanedioate <=> LL-2,6-Diaminoheptanedioate. N6-Acetyl-LL-2,6-diaminoheptanedioate + H2O <=> Acetate + LL-2,6-Diaminoheptanedioate (R02733, EC 3.5.1.47). Catalysed by N-acetyldiaminopimelate deacetylase: TRQ7_06325.
8) LL-2,6-Diaminoheptanedioate <=> meso-2,6-Diaminoheptanedioate (R02735, EC 5.1.1.7). Catalysed by diaminopimelate epimerase: TRQ7_06295.
9) meso-2,6-Diaminoheptanedioate => L-Lysine. meso-2,6-Diaminoheptanedioate <=> L-Lysine + CO2 (R00451, EC 4.1.1.20). Catalysed by diaminopimelate decarboxylase: TRQ7_06320.

[Reaction sequence 2 (genes listed for only part of it)]
1) L-Aspartate => 4-Phospho-L-aspartate. Reaction R00480 (TRQ7_06315, TRQ7_02075), as in step 1 of reaction sequence 1.
2) 4-Phospho-L-aspartate => L-Aspartate 4-semialdehyde. Reaction R02291 (TRQ7_06290), as in step 2 of reaction sequence 1.
3) L-Aspartate 4-semialdehyde => (2S,4S)-4-Hydroxy-2,3,4,5-tetrahydrodipicolinate. Reaction R10147 (TRQ7_06300), as in step 3 of reaction sequence 1.
4) (2S,4S)-4-Hydroxy-2,3,4,5-tetrahydrodipicolinate => 2,3,4,5-Tetrahydrodipicolinate. Reaction R04198 (TRQ7_06305), as in step 4 of reaction sequence 1. Alternatively: Reaction R04199 (TRQ7_06305), as in step 4 of reaction sequence 1.
5) 2,3,4,5-Tetrahydrodipicolinate => N-Succinyl-2-L-amino-6-oxoheptanedioate. Reaction R04365. No gene is listed for this step.
6) N-Succinyl-2-L-amino-6-oxoheptanedioate <=> N-Succinyl-LL-2,6-diaminoheptanedioate. N-Succinyl-LL-2,6-diaminoheptanedioate + 2-Oxoglutarate <=> N-Succinyl-2-L-amino-6-oxoheptanedioate + L-Glutamate (R04475, EC 2.6.1.17). Catalysed by acetylornithine/N-succinyldiaminopimelate aminotransferase: TRQ7_07385.
7) N-Succinyl-LL-2,6-diaminoheptanedioate => LL-2,6-Diaminoheptanedioate. N-Succinyl-LL-2,6-diaminoheptanedioate + H2O <=> Succinate + LL-2,6-Diaminoheptanedioate (R02734, EC 3.5.1.18). Catalysed by succinyl-diaminopimelate desuccinylase: TRQ7_05040.
8) LL-2,6-Diaminoheptanedioate <=> meso-2,6-Diaminoheptanedioate. Reaction R02735 (TRQ7_06295), as in step 8 of reaction sequence 1.
9) meso-2,6-Diaminoheptanedioate => L-Lysine. Reaction R00451 (TRQ7_06320), as in step 9 of reaction sequence 1.

[Further reactions]
- 2-Oxoadipate <=> L-2-Aminoadipate. L-2-Aminoadipate + 2-Oxoglutarate <=> 2-Oxoadipate + L-Glutamate (R01939, EC 2.6.1.39). Catalysed by 2-aminoadipate transaminase: TRQ7_08655.
- meso-2,6-Diaminoheptanedioate => UDP-N-acetylmuramoyl-L-alanyl-gamma-D-glutamyl-meso-2,6-diaminopimelate. ATP + UDP-N-acetylmuramoyl-L-alanyl-D-glutamate + meso-2,6-Diaminoheptanedioate <=> ADP + Orthophosphate + UDP-N-acetylmuramoyl-L-alanyl-gamma-D-glutamyl-meso-2,6-diaminopimelate (R02788, EC 6.3.2.13). Catalysed by UDP-N-acetylmuramoyl-L-alanyl-D-glutamate--2,6-diaminopimelate ligase: TRQ7_03710.
- UDP-N-acetylmuramoyl-L-alanyl-gamma-D-glutamyl-meso-2,6-diaminopimelate => UDP-N-acetylmuramoyl-L-alanyl-D-glutamyl-6-carboxy-L-lysyl-D-alanyl-D-alanine. ATP + UDP-N-acetylmuramoyl-L-alanyl-gamma-D-glutamyl-meso-2,6-diaminopimelate + D-Alanyl-D-alanine <=> ADP + Orthophosphate + UDP-N-acetylmuramoyl-L-alanyl-D-glutamyl-6-carboxy-L-lysyl-D-alanyl-D-alanine (R04617, EC 6.3.2.10). Catalysed by UDP-N-acetylmuramoyl-tripeptide--D-alanyl-D-alanine ligase: TRQ7_03715.
- L-Homoserine <=> L-Aspartate 4-semialdehyde. L-Homoserine + NAD+ <=> L-Aspartate 4-semialdehyde + NADH + H+ (R01773, EC 1.1.1.3). Catalysed by bifunctional aspartokinase / homoserine dehydrogenase 1: TRQ7_02075.
- L-Homoserine <=> L-Aspartate 4-semialdehyde. L-Homoserine + NADP+ <=> L-Aspartate 4-semialdehyde + NADPH + H+ (R01775, EC 1.1.1.3). Catalysed by bifunctional aspartokinase / homoserine dehydrogenase 1: TRQ7_02075.

The pathway described above: Lysine biosynthesis - Thermotoga sp. RQ7
KEGG pathway thr00300
Class: Metabolism > Amino acid metabolism
